One subsystem of output_orthofinder_from_HS (PaulineGHG/aucomana), a genome-scale metabolic model of an organism or community that the file does not name: 5 reactions and 8 genes.

1. 3-phenylpropionate dioxygenase
   NADH + dioxygen + H+ + 3-phenylpropanoate -> 3-(5,6-dihydroxycyclohexa-1,3-dien-1-yl)propanoate + NAD+  (cytosol)
   Genes: (EC042_2742) or (EC042_2743) or (EC042_2746) or (EC042_2744)

2. 2,3-dihydroxy-2,3-dihydrophenylpropionate dehydrogenase
   3-(5,6-dihydroxycyclohexa-1,3-dien-1-yl)propanoate + NAD+ -> H+ + 3-(2,3-dihydroxyphenyl)propanoate + NADH  (cytosol)
   Genes: EC042_2745

3. 2,3-dihydroxyphenylpropionate 1,2-dioxygenase
   3-(2,3-dihydroxyphenyl)propanoate + dioxygen -> (2Z,4E)-2-hydroxy-6-oxonona-2,4-diene-1,9-dioate + H+  (cytosol)
   Genes: EC042_0385

4. 2-hydroxy-6-ketonona-2,4-dienedioic acid hydrolase
   (2Z,4E)-2-hydroxy-6-oxonona-2,4-diene-1,9-dioate + H2O -> (2Z)-2-hydroxypenta-2,4-dienoate + succinate + H+  (cytosol)
   Genes: EC042_0386

5. 3-(3-hydroxy-phenyl)propionate hydroxylase
   H+ + 3-(3-hydroxyphenyl)propanoate + NADH + dioxygen -> 3-(2,3-dihydroxyphenyl)propanoate + H2O + NAD+  (cytosol)
   Genes: EC042_0384

Genes: EC042_0385, EC042_2742, EC042_2743, EC042_2746, EC042_2744, EC042_0386, EC042_0384, EC042_2745

Subsystem: 3-phenylpropanoate and 3-(3-hydroxyphenyl)propanoate degradation to 2-hydroxypentadienoate